One subsystem of SRR9205666.asm1 (Gibbons-Lab/2021_microbiome_course_data), a genome-scale metabolic model of an organism or community that the file does not name: 29 reactions and 49 genes.
The model file names no subsystems; reactions are grouped by the subsystem or pathway that their identifiers have in BiGG, VMH, KEGG or MetaCyc, so a group may be only a fragment of its pathway.

reaction | equation | compartment | EC | gene rule | PMID
Alcohol dehydrogenase (ethanol, NADP) | Ethanol + NADP+ ⇌ Acetaldehyde + H+ + NADPH | cytosol | 1.1.1.1, 1.1.1.184, 1.1.1.2, 1.1.1.21, 1.1.1.71 | k141_35_2 or k141_42_39 or k141_96_143 or k141_96_144 or k141_96_84 | -
Enolase | D-Glycerate 2-phosphate ⇌ H2O + Phosphoenolpyruvate | cytosol | 4.2.1.11 | k141_83_78 or k141_91_253 | -
Pyruvate kinase | ADP + H+ + Phosphoenolpyruvate → ATP + Pyruvate | cytosol | 2.7.1.40 | k141_4_94 or k141_83_128 | -
L-lactate dehydrogenase | L-Lactate + NAD+ ⇌ H+ + NADH + Pyruvate | cytosol | 1.1.1.27 | k141_62_28 | -
Pyruvate dehydrogenase | CoA + NAD+ + Pyruvate → Acetyl-CoA + CO2 + NADH | cytosol | 1.2.1.51, 1.2.4.1, 1.8.1.4, 2.3.1.12 | k141_4_18 or k141_53_17 or k141_53_19 or (k141_4_18 and k141_53_19) or (k141_53_17 and k141_53_20) or (k141_53_19 and k141_53_20) or (k141_4_18 and k141_53_19 and k141_53_20) or (k141_53_17 and k141_53_19 and k141_53_20) | -
Pyruvate-ferredoxin oxidoreductase | CoA + 2 Oxidized ferredoxin + Pyruvate → Acetyl-CoA + CO2 + 2 Reduced ferredoxin + H+ | cytosol | 1.2.7.1, 1.2.7.11 | k141_42_19 or (k141_26_22 and k141_26_24 and k141_26_25 and k141_42_19) | -
Glucose-1-phosphatase | D-Glucose 1-phosphate + H2O → D-Glucose + Phosphate | cytosol | 3.1.3.10 | k141_61_55 | -
Aldose 1-epimerase (glucose) | D-Glucose (glc__bD_c) ⇌ D-Glucose (glc__D_c) | cytosol | - | k141_26_7 | -
GalMr_2 | Alpha D-glucose ⇌ D-Glucose | cytosol | - | k141_42_3 | -
Hexokinase (D-glucose:ATP) | ATP + D-Glucose → ADP + D-Glucose 6-phosphate + H+ | cytosol | 2.7.1.1, 2.7.1.2 | k141_34_66 or k141_35_30 | -
Glucose-6-phosphate isomerase | D-Glucose 6-phosphate ⇌ D-Fructose 6-phosphate | cytosol | 5.3.1.9 | k141_34_59 | -
Fructose 6-phosphate aldolase | D-Fructose 6-phosphate ⇌ Dihydroxyacetone + Glyceraldehyde 3-phosphate | cytosol | 4.1.2 | k141_43_66 | -
Fructose-bisphosphate aldolase | D-Fructose 1,6-bisphosphate ⇌ Dihydroxyacetone phosphate + Glyceraldehyde 3-phosphate | cytosol | 4.1.2.13 | k141_50_21 or k141_59_40 | -
Triose-phosphate isomerase | Dihydroxyacetone phosphate ⇌ Glyceraldehyde 3-phosphate | cytosol | 5.3.1.1 | k141_93_9 or k141_94_49 | -
Glyceraldehyde-3-phosphate dehydrogenase | Glyceraldehyde 3-phosphate + NAD+ + Phosphate ⇌ 3-Phospho-D-glyceroyl phosphate + H+ + NADH | cytosol | 1.2.1.12, 1.2.1.59 | k141_60_94 | -
Phosphoglycerate kinase | 3-Phospho-D-glycerate + ATP ⇌ 3-Phospho-D-glyceroyl phosphate + ADP | cytosol | 2.7.2.3 | k141_94_49 | -
GD3P2 | Glyceraldehyde 3-phosphate + H2O + NADP+ → 3-Phospho-D-glycerate + 2 H+ + NADPH | cytosol | - | k141_60_65 | -
Phosphoglycerate mutase | D-Glycerate 2-phosphate ⇌ 3-Phospho-D-glycerate | cytosol | 5.4.2.1, 5.4.2.11, 5.4.2.12 | k141_53_27 or k141_59_16 or k141_59_41 or k141_67_102 | -
Glucose 6 phosphate isomerase | Beta D glucose 6 phosphate ⇌ D-Fructose 6-phosphate | cytosol | 5.3.1.9 | k141_34_59 | -
Phosphofructokinase | ATP + D-Fructose 6-phosphate → ADP + D-Fructose 1,6-bisphosphate + H+ | cytosol | 2.7.1.11 | k141_26_44 or k141_4_104 or k141_59_125 or k141_59_87 | -
Fructose-bisphosphatase | D-Fructose 1,6-bisphosphate + H2O → D-Fructose 6-phosphate + Phosphate | cytosol | 3.1.3.11 | k141_23_36 or k141_43_77 or k141_61_55 or k141_97_50 | -
Glucose-6-phosphateisomerase,glycosome | Alpha-D-glucose 6 phosphate ⇌ D-Fructose 6-phosphate | cytosol | - | k141_34_59 | -
Glycine-cleavage complex | Dihydrolipolprotein H2S2X + NAD+ → H+ + Lipoylprotein S2X + NADH | cytosol | 1.8.1.4 | k141_4_18 or k141_53_17 or (k141_105_101 and k141_53_17 and k141_67_45) | -
Glucose-1-phosphate adenylyltransferase | ATP + D-Glucose 1-phosphate + H+ → ADPglucose + Diphosphate | cytosol | 2.7.7.27 | k141_91_145 | -
Glucokinase/hexokinase (glc-A) | ATP + Alpha D-glucose → ADP + Alpha-D-glucose 6 phosphate + H+ | cytosol | - | k141_34_66 | -
Phosphoglucomutase | D-Glucose 1-phosphate ⇌ Alpha-D-glucose 6 phosphate | cytosol | 5.4.2.2, 5.4.2.5 | k141_42_1 | -
Phosphoenolpyruvate carboxykinase (GTP) | GTP + Oxaloacetate → CO2 + GDP + Phosphoenolpyruvate | cytosol | 4.1.1.32 | k141_61_33 | -
1,4-alpha-glucan branching enzyme (glycogen -> bglycogen) | Glycogen C6H10O5 → Branching glycogen | cytosol | 2.4.1.18 | k141_43_80 | -
Glycogen debranching enzyme (bglycogen -> glycogen) | Branching glycogen → Glycogen C6H10O5 | cytosol | 2.4.1.18 | k141_105_66 | -

Subsystem: Glycolysis / Gluconeogenesis